One subsystem of AGORA2 Escherichia coli O55 H7 str 3256 97, a genome-scale metabolic model of Escherichia coli O55 H7 str 3256 97, version 2.01: 3 reactions.

1. 7-alpha-hydroxysteroid dehydrogenase
   Cholate + NAD+ <=> 3alpha,12alpha-Dihydroxy-7-oxo-5beta-cholanate + H+ + NADH  (cytosol)

2. 7-alpha hydroxysteroid dehydrogenase, NAD+ dependent, cholate specific, periplasmatic
   Cholate [periplasm] + NAD+ [cytosol] <=> 3alpha,12alpha-Dihydroxy-7-oxo-5beta-cholanate [periplasm] + H+ [cytosol] + NADH [cytosol]

3. 7-alpha hydroxysteroid dehydrogenase, NAD+ dependent, chenodeoxycholate specific, periplasmatic
   chenodeoxycholate [periplasm] + NAD+ [cytosol] <=> 7-Dehydrochenodeoxycholate [periplasm] + H+ [cytosol] + NADH [cytosol]

Subsystem: Bile acid metabolism